Cysteine and methionine metabolism in Stigmatella aurantiaca (strain DW4/3-1)
Subsystem of Path2Models BMID000000141424, a genome-scale metabolic model of Stigmatella aurantiaca (strain DW4/3-1). It holds 43 reactions and 65 genes.
The model assigns no subsystems; reactions are grouped by the KEGG pathway of their KEGG reaction, so a group may be only a fragment of its pathway. Arrows are two-way because the pipeline did not curate directions.

- H2O + L-cystathionine dizwitterion ⇌ homocysteine zwitterion + L-serine in the intracellular. L-serine hydro-lyase (adding homocysteine; L-cystathionine-forming) (EC 4.2.1.22), encoded by STAUR_6221 or MetaCyc_GCZI_3344_MONOMER or MetaCyc_GCZI_7012_MONOMER. KEGG R01290.
- L-methionine zwitterion + (6S)-5,6,7,8-tetrahydrofolate ⇌ homocysteine zwitterion + 5-methyltetrahydrofolate(2-) in the intracellular. 5-Methyltetrahydrofolate:L-homocysteine S-methyltransferase (EC 2.1.1.13, 2.1.1.14), encoded by STAUR_2788 or STAUR_1571 or MetaCyc_GCZI_2788_MONOMER. KEGG R00946.
- homocysteine zwitterion + 5-methyltetrahydropteroyltri-L-glutamate(4-) ⇌ tetrahydropteroyltri-L-glutamate(4-) + L-methionine zwitterion in the intracellular. 5-Methyltetrahydropteroyltri-L-glutamate:L-homocysteine S-methyltransferase (EC 2.1.1.14), encoded by STAUR_1571 or STAUR_2788. KEGG R04405.
- H2O + ATP + L-methionine zwitterion ⇌ diphosphate(3-) + S-adenosyl-L-methionine + phosphate in the intracellular. ATP:L-methionine S-adenosyltransferase (EC 2.5.1.6), encoded by STAUR_7301 or MetaCyc_GCZI_7301_MONOMER. KEGG R00177.
- H(+) + S-adenosyl-L-methionine ⇌ CO(2) + S-adenosylmethioninaminium in the intracellular. S-adenosyl-L-methionine carboxy-lyase [(5-deoxy-5-adenosyl)(3-aminopropyl)methylsulfonium-forming] (EC 4.1.1.50), encoded by STAUR_1792 or MetaCyc_GCZI_1792_MONOMER. KEGG R00178.
- H(+) + spermidine(3+) + 5'-S-methyl-5'-thioadenosine ⇌ putrescine + S-adenosylmethioninaminium in the intracellular. S-adenosylmethioninamine:putrescine 3-aminopropyltransferase (EC 2.5.1.16), encoded by STAUR_1795 or MetaCyc_GCZI_1795_MONOMER. KEGG R01920.
- H(+) + 5'-S-methyl-5'-thioadenosine + spermine(4+) ⇌ spermidine(3+) + S-adenosylmethioninaminium in the intracellular. S-adenosylmethioninamine:spermidine 3-aminopropyltransferase (EC 2.5.1.16, 2.5.1.22), encoded by STAUR_1795. KEGG R02869.
- H(+) + a DNA 5-methylcytosine + S-adenosyl-L-homocysteine ⇌ DNA-Cytosines + S-adenosyl-L-methionine in the intracellular. S-Adenosyl-L-methionine:DNA (cytosine-5-)-methyltransferase (EC 2.1.1.37), encoded by STAUR_0235 or STAUR_2441 or MetaCyc_GCZI_235_MONOMER or MetaCyc_GCZI_2441_MONOMER. KEGG R04858.
- H(+) + S-adenosyl-L-homocysteine + L-methionine zwitterion ⇌ homocysteine zwitterion + S-adenosyl-L-methionine in the intracellular. S-Adenosyl-L-methionine:L-homocysteine S-methyltransferase (EC 2.1.1.-, 2.1.1.10), encoded by STAUR_1571 or STAUR_2788. KEGG R00650.
- H(+) + 1-aminocyclopropanecarboxylic acid zwitterion + 5'-S-methyl-5'-thioadenosine ⇌ S-adenosyl-L-methionine in the intracellular. S-adenosyl-L-methionine methylthioadenosine-lyase (1-aminocyclopropane-1-carboxylate-forming) (EC 4.4.1.14), encoded by MetaCyc_GCZI_4173_MONOMER. KEGG R00179.
- S-adenosyl-L-homocysteine + H2O ⇌ homocysteine zwitterion + adenosine in the intracellular. S-Adenosyl-L-homocysteine hydrolase (EC 3.3.1.1), encoded by STAUR_6282 or MetaCyc_GCZI_6282_MONOMER. KEGG R00192.
- O-acetyl-L-homoserine zwitterion + hydrogen sulfide ⇌ homocysteine zwitterion + acetate in the intracellular. O-acetyl-L-homoserine:hydrogen sulfide S-(3-amino-3-carboxypropyl)transferase (EC 2.5.1.49, 4.2.99.10, 4.2.99.8), encoded by STAUR_7265 or MetaCyc_GCZI_7265_MONOMER. KEGG R01287.
- acetate + L-cysteine zwitterion ⇌ O-acetyl-L-serine zwitterion + hydrogen sulfide in the intracellular. O3-acetyl-L-serine:hydrogen-sulfide 2-amino-2-carboxyethyltransferase (EC 2.5.1.47, 2.5.1.49, 2.5.1.65, 4.2.99.8), encoded by STAUR_2346 or STAUR_4852 or STAUR_5285 or STAUR_7012 or MetaCyc_GCZI_7012_MONOMER or MetaCyc_GCZI_2346_MONOMER or MetaCyc_GCZI_5285_MONOMER or MetaCyc_GCZI_6221_MONOMER. KEGG R00897.
- CoA + O-acetyl-L-serine zwitterion ⇌ acetyl-CoA(4-) + L-serine in the intracellular. acetyl-CoA:L-serine O-acetyltransferase (EC 2.3.1.30), encoded by STAUR_2347 or STAUR_3698 or MetaCyc_GCZI_2347_MONOMER. KEGG R00586.
- CoA + O-acetyl-L-homoserine zwitterion ⇌ acetyl-CoA(4-) + L-homoserine zwitterion in the intracellular. Acetyl-CoA:L-homoserine O-acetyltransferase (EC 2.3.1.31), encoded by STAUR_4621 or MetaCyc_GCZI_4621_MONOMER or MetaCyc_GCZI_7264_MONOMER. KEGG R01776.
- H(+) + NADH(2-) + L-aspartate 4-semialdehyde ⇌ L-homoserine zwitterion + NAD(+) in the intracellular. L-Homoserine:NAD+ oxidoreductase (EC 1.1.1.3), encoded by STAUR_4601. KEGG R01773.
- H(+) + L-aspartate 4-semialdehyde + NADPH ⇌ L-homoserine zwitterion + NADP(+) in the intracellular. L-homoserine:NADP+ oxidoreductase (EC 1.1.1.3), encoded by STAUR_4601 or MetaCyc_GCZI_4601_MONOMER. KEGG R01775.
- H(+) + 4-phosphonato-L-aspartic acid(2-) + NADPH ⇌ L-aspartate 4-semialdehyde + NADP(+) + phosphate in the intracellular. L-Aspartate-4-semialdehyde:NADP+ oxidoreductase (phosphorylating) (EC 1.2.1.11), encoded by STAUR_3287 or STAUR_5040 or MetaCyc_GCZI_5040_MONOMER. KEGG R02291.
- H(+) + NADH(2-) + 3-mercaptopyruvate ⇌ NAD(+) + 3-Mercaptolactate in the intracellular. 3-Mercaptolactate:NAD+ oxidoreductase (EC 1.1.1.27), encoded by STAUR_5341. KEGG R03104.
- 2-aminoacrylic acid + H2O ⇌ L-serine in the intracellular. L-Serine hydro-lyase (EC 4.3.1.17), encoded by STAUR_1092. KEGG R00590.
- H(+) + S-sulfo-L-cysteine + acetate ⇌ trioxidosulfanidosulfate(1-) + O-acetyl-L-serine zwitterion in the intracellular. O3-Acetyl-L-serine acetate-lyase (adding hydrogen sulfide) (EC 2.5.1.47, 2.5.1.48), encoded by MetaCyc_GCZI_7012_MONOMER or MetaCyc_GCZI_2346_MONOMER or MetaCyc_GCZI_5285_MONOMER or MetaCyc_GCZI_6221_MONOMER. KEGG R03132.
- pyruvate + trioxidosulfanidosulfate(1-) ⇌ 3-mercaptopyruvate + HSO(3)(-) in the intracellular. 3-Mercaptopyruvate:cyanide sulfurtransferase (EC 2.8.1.2), encoded by STAUR_5528. KEGG R03105.
- 2-oxoglutarate + L-cysteine zwitterion ⇌ 3-mercaptopyruvate + glutamate(1-) in the intracellular. L-cysteine:2-oxoglutarate aminotransferase (EC 2.6.1.1), encoded by STAUR_7839. KEGG R00896.
- 2-oxoglutarate + L-cysteine zwitterion ⇌ 3-mercaptopyruvate + L-glutamate in the intracellular. L-Cysteine:2-oxoglutarate aminotransferase (EC 2.6.1.1, 2.6.1.3), encoded by STAUR_7839. KEGG R00895.
- 2-oxoglutarate + L-cysteate(1-) ⇌ 3-sulfonatopyruvate(2-) + L-glutamate in the intracellular. L-cysteate:2-oxoglutarate aminotransferase (EC 2.6.1.1), encoded by STAUR_7839. KEGG R02433.
- 2-oxoglutarate + 3-sulfino-L-alanine ⇌ 3-sulfinyl-pyruvate + L-glutamate in the intracellular. 3-sulfino-L-alanine:2-oxoglutarate aminotransferase (EC 2.6.1.-, 2.6.1.1), encoded by STAUR_7839. KEGG R02619.
- H(+) + thioredoxin + trioxidosulfanidosulfate(1-) + O-acetyl-L-homoserine zwitterion ⇌ homocysteine zwitterion + thioredoxin disulfide + acetate + HSO(3)(-) in the intracellular. O-acetyl-L-homoserine acetate-lyase (L-homocysteine forming) (EC 2.5.1.49), encoded by STAUR_7265. KEGG R02026.
- homocysteine zwitterion + betaine ⇌ N,N-dimethylglycine zwitterion + L-methionine zwitterion in the intracellular. Trimethylaminoacetate:L-homosysteine S-methyltransferase (EC 2.1.1.5), encoded by STAUR_1571 or STAUR_2788. KEGG R02821.
- H2O + L-methionine zwitterion ⇌ NH4(+) + 2-oxobutanoate + methanethiol in the intracellular. L-methionine methanethiol-lyase (deaminating;2-oxobutanoate-forming) (EC 4.4.1.11), encoded by STAUR_0514 or STAUR_2777. KEGG R00654.
- H(+) + H2O + O-succinyl-L-homoserinate(1-) ⇌ 2 H(+) + NH4(+) + 2-oxobutanoate + succinate(2-) in the intracellular. O-Succinyl-L-homoserine succinate-lyase (deaminating; 2-oxobutanoate-forming) (EC 2.5.1.48, 4.2.99.9), encoded by MetaCyc_GCZI_6626_MONOMER. KEGG R00999.
- H2O + L-cystathionine dizwitterion ⇌ NH4(+) + 2-oxobutanoate + L-cysteine zwitterion in the intracellular. L-cystathionine cysteine-lyase (deaminating; 2-oxobutanoate-forming) (EC 4.4.1.1), no gene assigned. KEGG R01001.
- H(+) + 3-sulfino-L-alanine ⇌ dioxygen + L-cysteine zwitterion in the intracellular. L-Cysteine:oxygen oxidoreductase (EC 1.13.11.20), encoded by STAUR_8399. KEGG R00893.
- H(+) + succinate(2-) + L-cystathionine dizwitterion ⇌ L-cysteine zwitterion + O-succinyl-L-homoserinate(1-) in the intracellular. O-Succinyl-L-homoserine succinate-lyase (adding cysteine) (EC 2.5.1.48, 4.2.99.9), encoded by MetaCyc_GCZI_6626_MONOMER. KEGG R03260.
- H(+) + 4-methylthio-2-oxobutanoate + formate ⇌ dioxygen + 1,2-dihydroxy-3-keto-5-methylthiopentene in the intracellular. 1,2-dihydroxy-5-(methylthio)pent-1-en-3-one:oxygen oxidoreductase (formate-forming) (EC 1.13.11.54), encoded by STAUR_5895 or MetaCyc_GCZI_5895_MONOMER. KEGG R07364.
- H(+) + dioxygen + 1,2-dihydroxy-3-keto-5-methylthiopentene ⇌ H(+) + 3-(methylthio)propionate + carbon monoxide(1+) + formate in the intracellular. 1,2-dihydroxy-5-(methylthio)pent-1-en-3-one:oxygen oxidoreductase (formate- and CO-forming) (EC 1.13.11.53), encoded by STAUR_5895. KEGG R07363.
- H2O + 5-(methylsulfanyl)-2,3-dioxopentyl phosphate(2-) ⇌ H(+) + 1,2-dihydroxy-3-keto-5-methylthiopentene + phosphate in the intracellular. 2-hydroxy-5-(methylthio)-3-oxopent-1-enyl phosphate phosphohydrolase (EC 3.1.3.77, 3.1.3.87), encoded by STAUR_5896 or MetaCyc_GCZI_2912_MONOMER or MetaCyc_GCZI_5896_MONOMER. KEGG R07394, R07395.
- H2O + L-cystathionine dizwitterion ⇌ homocysteine zwitterion + NH4(+) + pyruvate in the intracellular. L-cystathionine L-homocysteine-lyase (deaminating; pyruvate-forming) (EC 4.4.1.8), encoded by MetaCyc_GCZI_514_MONOMER. KEGG R01286.
- ATP + L-aspartate(1-) ⇌ 4-phosphonato-L-aspartic acid(2-) + ADP in the intracellular. ATP:L-aspartate 4-phosphotransferase (EC 2.7.2.4), encoded by STAUR_3991 or STAUR_5666 or MetaCyc_GCZI_3223_MONOMER or MetaCyc_GCZI_3991_MONOMER or MetaCyc_GCZI_6101_MONOMER or MetaCyc_GCZI_5666_MONOMER. KEGG R00480.
- H2O + 5-(methylsulfanyl)-2,3-dioxopentyl phosphate(2-) ⇌ S-methyl-5-thio-D-ribulose 1-phosphate(2-) in the intracellular. S-methyl-5-thio-D-ribulose-1-phosphate hydro-lyase (EC 4.2.1.109), encoded by STAUR_5894 or MetaCyc_GCZI_5894_MONOMER. KEGG R07392.
- S-methyl-5-thio-alpha-D-ribose 1-phosphate(2-) ⇌ S-methyl-5-thio-D-ribulose 1-phosphate(2-) in the intracellular. 5-Methylthio-5-deoxy-D-ribose-1-phosphate ketol-isomerase (EC 5.3.1.23), encoded by STAUR_1305. KEGG R04420.
- adenine + S-methyl-5-thio-alpha-D-ribose 1-phosphate(2-) ⇌ 5'-S-methyl-5'-thioadenosine + phosphate in the intracellular. S-methyl-5'-thioadenosine:phosphate S-methyl-5-thio-alpha-D-ribosyl-transferase (EC 2.4.2.28), encoded by STAUR_1306 or MetaCyc_GCZI_1306_MONOMER. KEGG R01402.
- adenine + 5-S-methyl-5-thio-alpha-D-ribofuranose ⇌ 5'-S-methyl-5'-thioadenosine + H2O in the intracellular. Methylthioadenosine methylthioribohydrolase (EC 3.2.2.16, 3.2.2.9), encoded by STAUR_0573. KEGG R01401.
- adenine + S-(5-deoxy-D-ribos-5-yl)-L-homocysteine zwitterion ⇌ S-adenosyl-L-homocysteine + H2O in the intracellular. S-Adenosyl-L-homocysteine homocysteinylribohydrolase (EC 3.2.2.9), encoded by STAUR_0573. KEGG R00194.

Genes: STAUR_6221, MetaCyc_GCZI_3344_MONOMER, MetaCyc_GCZI_7012_MONOMER, STAUR_3991, STAUR_5666, MetaCyc_GCZI_3223_MONOMER, MetaCyc_GCZI_3991_MONOMER, MetaCyc_GCZI_6101_MONOMER, MetaCyc_GCZI_5666_MONOMER, STAUR_3287, STAUR_5040, MetaCyc_GCZI_5040_MONOMER, STAUR_4601, MetaCyc_GCZI_4601_MONOMER, STAUR_5895, MetaCyc_GCZI_5895_MONOMER, STAUR_5894, MetaCyc_GCZI_5894_MONOMER, STAUR_1305, STAUR_1306, MetaCyc_GCZI_1306_MONOMER, STAUR_0573, STAUR_1795, MetaCyc_GCZI_1795_MONOMER, STAUR_1792, MetaCyc_GCZI_1792_MONOMER, STAUR_2788, STAUR_1571, MetaCyc_GCZI_2788_MONOMER, STAUR_7301, MetaCyc_GCZI_7301_MONOMER, STAUR_6282, MetaCyc_GCZI_6282_MONOMER, STAUR_0235, STAUR_2441, MetaCyc_GCZI_235_MONOMER, MetaCyc_GCZI_2441_MONOMER, STAUR_0514, STAUR_2777, STAUR_5896, MetaCyc_GCZI_2912_MONOMER, MetaCyc_GCZI_5896_MONOMER, STAUR_2346, STAUR_4852, STAUR_5285, STAUR_7012, MetaCyc_GCZI_2346_MONOMER, MetaCyc_GCZI_5285_MONOMER, MetaCyc_GCZI_6221_MONOMER, STAUR_2347, STAUR_3698, MetaCyc_GCZI_2347_MONOMER, STAUR_1092, STAUR_7839, STAUR_8399, STAUR_5528, STAUR_5341, STAUR_4621, MetaCyc_GCZI_4621_MONOMER, MetaCyc_GCZI_7264_MONOMER, STAUR_7265, MetaCyc_GCZI_7265_MONOMER, MetaCyc_GCZI_514_MONOMER, MetaCyc_GCZI_6626_MONOMER, MetaCyc_GCZI_4173_MONOMER